# Cysteine and methionine metabolism - Ruegeria sp. TM1040
KEGG pathway sit00270
Organism: Ruegeria sp. TM1040 (Prokaryotes > Bacteria > Alphaproteobacteria > Ruegeria)
Genes are placed on KEGG's reference pathway by orthology. The organism may not use every step.
Class: Metabolism > Amino acid metabolism

[Cysteine biosynthesis, serine => cysteine (module M00021, complete in this genome)]
Step 1: L-Serine <=> O-Acetyl-L-serine. L-Serine + Acetyl-CoA <=> O-Acetyl-L-serine + CoA (R00586, EC 2.3.1.30). Catalysed by serine O-acetyltransferase: TM1040_0510, TM1040_1075.
Step 2: O-Acetyl-L-serine + Hydrogen sulfide => L-Cysteine. O-Acetyl-L-serine + Hydrogen sulfide <=> L-Cysteine + Acetate (R00897, EC 2.5.1.47). Catalysed by cysteine synthase: cysK (TM1040_1439).

[Methionine biosynthesis, aspartate => homoserine => methionine (module M00017, partly present)]
Step 1: L-Aspartate => 4-Phospho-L-aspartate. ATP + L-Aspartate <=> ADP + 4-Phospho-L-aspartate (R00480, EC 2.7.2.4). Catalysed by aspartate kinase: TM1040_0554, TM1040_1934.
Step 2: 4-Phospho-L-aspartate => L-Aspartate 4-semialdehyde. L-Aspartate 4-semialdehyde + Orthophosphate + NADP+ <=> 4-Phospho-L-aspartate + NADPH + H+ (R02291, EC 1.2.1.11). Catalysed by aspartate-semialdehyde dehydrogenase: TM1040_3459.
Step 3: L-Aspartate 4-semialdehyde <=> L-Homoserine. L-Homoserine + NAD+ <=> L-Aspartate 4-semialdehyde + NADH + H+ (R01773, EC 1.1.1.3). Catalysed by homoserine dehydrogenase: TM1040_2164. Alternatively: L-Homoserine + NADP+ <=> L-Aspartate 4-semialdehyde + NADPH + H+ (R01775, EC 1.1.1.3). Catalysed by homoserine dehydrogenase: TM1040_2164.
Step 4: L-Homoserine <=> O-Succinyl-L-homoserine. Succinyl-CoA + L-Homoserine <=> CoA + O-Succinyl-L-homoserine (R01777, EC 2.3.1.46). Catalysed by homoserine O-succinyltransferase/O-acetyltransferase: TM1040_1379.
Step 5: O-Succinyl-L-homoserine => L-Cystathionine. Reaction R03260. No gene is listed for this step.
Step 6: From the product of step 3: L-Homoserine => O-Phospho-L-homoserine. Reaction R01771. No gene is listed for this step.
Step 7: O-Phospho-L-homoserine => L-Cystathionine. Reaction R13363. No gene is listed for this step.
Step 8: L-Cystathionine => L-Homocysteine. L-Cystathionine + H2O <=> L-Homocysteine + Ammonia + Pyruvate (R01286, EC 4.4.1.13). Catalysed by cysteine-S-conjugate beta-lyase: aminotransferase (TM1040_2581).
Step 9: L-Homocysteine => L-Methionine. 5-Methyltetrahydrofolate + L-Homocysteine <=> Tetrahydrofolate + L-Methionine (R00946, EC 2.1.1.13). Catalysed by 5-methyltetrahydrofolate--homocysteine methyltransferase: TM1040_1186, TM1040_1468, TM1040_3617, TM1040_3618.

[Methionine degradation (module M00035, partly present)]
Step 1: L-Methionine => S-Adenosyl-L-methionine. Orthophosphate + Diphosphate + S-Adenosyl-L-methionine <=> ATP + L-Methionine + H2O (R00177, EC 2.5.1.6). Catalysed by S-adenosylmethionine synthetase: TM1040_0193.
Step 2: S-Adenosyl-L-methionine => S-Adenosyl-L-homocysteine. S-Adenosyl-L-methionine + DNA cytosine <=> S-Adenosyl-L-homocysteine + 5-Methylcytosine in DNA (R04858, EC 2.1.1.37). Catalysed by DNA (cytosine-5)-methyltransferase 1: prophage LambdaSo (TM1040_1691).
Step 3: S-Adenosyl-L-homocysteine => L-Homocysteine. S-Adenosyl-L-homocysteine + H2O <=> Adenosine + L-Homocysteine (R00192, EC 3.13.2.1). Catalysed by adenosylhomocysteinase: TM1040_2835.
Step 4: L-Serine + L-Homocysteine => L-Cystathionine. Reaction R01290. No gene is listed for this step.

[Further reactions]
* S-Adenosyl-L-methionine => S-Adenosylmethioninamine. S-Adenosyl-L-methionine + H+ <=> S-Adenosylmethioninamine + CO2 (R00178, EC 4.1.1.50). Catalysed by S-adenosylmethionine decarboxylase: TM1040_1388.
* S-Adenosylmethioninamine => 5'-Methylthioadenosine. S-Adenosylmethioninamine + Putrescine <=> 5'-Methylthioadenosine + Spermidine (R01920, EC 2.5.1.16). Catalysed by spermidine synthase: TM1040_1389.
* 5'-Methylthioadenosine => S-Methyl-5-thio-D-ribose 1-phosphate. 5'-Methylthioadenosine + Orthophosphate <=> Adenine + S-Methyl-5-thio-D-ribose 1-phosphate (R01402, EC 2.4.2.28). Catalysed by 5'-methylthioadenosine phosphorylase: TM1040_2324; purine-nucleoside/S-methyl-5'-thioadenosine phosphorylase / adenosine deaminase: TM1040_0618.
* L-Methionine => Methanethiol. L-Methionine + H2O <=> Methanethiol + Ammonia + 2-Oxobutanoate (R00654, EC 4.4.1.11). Catalysed by methionine-gamma-lyase: TM1040_2737.
* Methanethiol => L-Methionine. O-Acetyl-L-homoserine + Methanethiol <=> L-Methionine + Acetate (R00651, EC 2.5.1.49). Catalysed by O-acetylhomoserine (thiol)-lyase: TM1040_0585.
* L-Homoserine => O-Acetyl-L-homoserine. Acetyl-CoA + L-Homoserine <=> CoA + O-Acetyl-L-homoserine (R01776, EC 2.3.1.31). Catalysed by homoserine O-succinyltransferase/O-acetyltransferase: TM1040_1379.
* O-Acetyl-L-homoserine => L-Homocysteine. O-Acetyl-L-homoserine + Hydrogen sulfide <=> L-Homocysteine + Acetate (R01287, EC 2.5.1.49). Catalysed by O-acetylhomoserine (thiol)-lyase: TM1040_0585.
* O-Acetyl-L-homoserine => L-Homocysteine. O-Acetyl-L-homoserine + Thiosulfate + Thioredoxin + H+ <=> L-Homocysteine + Sulfite + Thioredoxin disulfide + Acetate (R02026). Catalysed by O-acetylhomoserine (thiol)-lyase: TM1040_0585.
* 2-Oxobutanoate <=> (S)-2-Aminobutanoate. (S)-2-Aminobutanoate + 2-Oxoglutarate <=> 2-Oxobutanoate + L-Glutamate (R10991, EC 2.6.1.42). Catalysed by branched-chain amino acid aminotransferase: TM1040_2926, aminotransferase (TM1040_3729).
* (S)-2-Aminobutanoate => gamma-L-Glutamyl-L-2-aminobutyrate. ATP + L-Glutamate + (S)-2-Aminobutanoate <=> ADP + Orthophosphate + gamma-L-Glutamyl-L-2-aminobutyrate (R10993, EC 6.3.2.2). Catalysed by glutamate---cysteine ligase: TM1040_3076.
* O-Succinyl-L-homoserine => L-Homocysteine. O-Succinyl-L-homoserine + Hydrogen sulfide <=> L-Homocysteine + Succinate (R01288, EC 2.5.1.-). Catalysed by O-succinylhomoserine sulfhydrylase: TM1040_1938.
* L-Cysteine <=> Pyruvate. L-Cysteine + H2O <=> Hydrogen sulfide + Pyruvate + Ammonia (R00782, EC 4.4.1.13). Catalysed by cysteine-S-conjugate beta-lyase: aminotransferase.
* 3-Sulfino-L-alanine => 3-Sulfinylpyruvate. 3-Sulfino-L-alanine + 2-Oxoglutarate <=> 3-Sulfinylpyruvate + L-Glutamate (R02619, EC 2.6.1.1). Catalysed by aspartate aminotransferase: TM1040_1734; aspartate aminotransferase: TM1040_2635.
* Mercaptopyruvate => Pyruvate. Mercaptopyruvate + Thioredoxin <=> Hydrogen sulfide + Pyruvate + Thioredoxin disulfide (R03105, EC 2.8.1.2). Catalysed by thiosulfate/3-mercaptopyruvate sulfurtransferase: TM1040_2634.
* L-Cysteine <=> Mercaptopyruvate. L-Cysteine + 2-Oxoglutarate <=> Mercaptopyruvate + Glutamate (R00896, EC 2.6.1.1). Catalysed by aspartate aminotransferase: TM1040_1734; aspartate aminotransferase: TM1040_2635.
* L-Cysteate <=> 3-Sulfopyruvate. L-Cysteate + 2-Oxoglutarate <=> 3-Sulfopyruvate + L-Glutamate (R02433, EC 2.6.1.1). Catalysed by aspartate aminotransferase: TM1040_1734; aspartate aminotransferase: TM1040_2635.
* L-Cystine => Thiocysteine. L-Cystine + H2O <=> Pyruvate + Ammonia + Thiocysteine (R02408, EC 4.4.1.13). Catalysed by cysteine-S-conjugate beta-lyase: aminotransferase.
* L-Serine => Dehydroalanine. L-Serine <=> Dehydroalanine + H2O (R00590, EC 4.3.1.17). Catalysed by L-serine dehydratase: TM1040_1962.
* O-Phospho-L-serine <=> 3-Phosphonooxypyruvate. O-Phospho-L-serine + 2-Oxoglutarate <=> 3-Phosphonooxypyruvate + L-Glutamate (R04173, EC 2.6.1.52). Catalysed by phosphoserine aminotransferase: TM1040_3020.
* 3-Phosphonooxypyruvate <=> 3-Phospho-D-glycerate. 3-Phospho-D-glycerate + NAD+ <=> 3-Phosphonooxypyruvate + NADH + H+ (R01513, EC 1.1.1.95). Catalysed by D-3-phosphoglycerate dehydrogenase / 2-oxoglutarate reductase: TM1040_3021.
* O-Phospho-L-serine => L-Cysteine. O-Phospho-L-serine + Hydrogen sulfide <=> L-Cysteine + Orthophosphate (R07274, EC 2.5.1.47). Catalysed by cysteine synthase: cysK.
* L-Methionine S-oxide => L-Methionine. L-Methionine + Thioredoxin disulfide + H2O <=> L-Methionine S-oxide + Thioredoxin (R02025, EC 1.8.4.14). Catalysed by L-methionine (R)-S-oxide reductase: TM1040_0068.
* (2R)-3-Sulfolactate <=> 3-Sulfopyruvate. (2R)-3-Sulfolactate + NAD+ <=> 3-Sulfopyruvate + NADH + H+ (R07136, EC 1.1.1.37). Catalysed by malate dehydrogenase: TM1040_3517.
* (2R)-3-Sulfolactate <=> 3-Sulfopyruvate. (2R)-3-Sulfolactate + NADP+ <=> 3-Sulfopyruvate + NADPH + H+ (R07137, EC 1.1.1.338). Catalysed by (2R)-3-sulfolactate dehydrogenase (NADP+): TM1040_3386.

[Modules complete in this genome]
* Cysteine biosynthesis, serine => cysteine (M00021)
